One subsystem of AAA023D18Balanced (celawson87/reverseEcology), a genome-scale metabolic model of an organism or community that the file does not name: 5 reactions and 1 gene.

1. GTP 7,8-8,9-dihydrolase, EC 3.5.4.16
   H2O + GTP => Formamidopyrimidine nucleoside triphosphate  (cytoplasm)
   Genes: kb|g.236152.CDS.10

2. Formamidopyrimidine nucleoside triphosphate 7,8-8,9-dihydrolase, EC 3.5.4.16
   H2O + Formamidopyrimidine nucleoside triphosphate <=> H+ + 2,5-Diaminopyrimidine nucleoside triphosphate + Formate  (cytoplasm)
   Genes: kb|g.236152.CDS.10

3. GTP 7,8-8,9-dihydrolase, EC 3.5.4.16, 6.-.-.-
   2,5-Diaminopyrimidine nucleoside triphosphate <=> 2,5-Diamino-6-(5'-triphosphoryl-3',4'-trihydroxy-2'-oxopentyl)- amino-4-oxopyrimidine  (cytoplasm)
   Genes: kb|g.236152.CDS.10

4. GTP 7,8-8,9-dihydrolase, EC 3.5.4.16
   H2O + GTP => H+ + Formate + 7,8-Dihydroneopterin 3'-triphosphate  (cytoplasm)
   Genes: kb|g.236152.CDS.10

5. 2-Amino-4-hydroxy-6-(erythro-1,2,3-trihydroxypropyl), EC 3.5.4.16
   H2O + 7,8-Dihydroneopterin 3'-triphosphate => 2,5-Diamino-6-(5'-triphosphoryl-3',4'-trihydroxy-2'-oxopentyl)- amino-4-oxopyrimidine  (cytoplasm)
   Genes: kb|g.236152.CDS.10

Subsystem: Pterin metabolism|Methanopterin biosynthesis2|tRNA modification Archaea Henri|Folate Biosynthesis|Queuosine-Archaeosine Biosynthesis|Folate Biosynthesis (Phoenix Copy)|Zinc regulated enzymes|Pterin metabolism 3